AGORA2 Streptococcus pneumoniae GA49194: Fatty acid synthesis
Organism: Streptococcus pneumoniae GA49194
92 reactions and 3 genes.

1. 10-methyl-undecanoyl-ACPmalonyl-[acyl-carrier-protein] C-acyltransferase (decarboxylating), EC 2.3.1.41
   10-methyl-undecanoyl-ACP + proton + Malonyl-[acyl-carrier protein] -> 12-methyl-3-oxo-tridecanoyl-ACP + acyl carrier protein + Carbon dioxide  (cytosol)
   Genes: CN64_RS05220 and CN64_RS05245
   MetaNetX MNXR47572

2. 12-methyl-3-oxo-tridecanoyl-ACPNADP+ oxidoreductase, EC 1.1.1.100
   12-methyl-3-oxo-tridecanoyl-ACP + proton + Nicotinamide adenine dinucleotide phosphate - reduced <-> 12-methyl-3-hydroxy-tridecanoyl-ACP + Nicotinamide adenine dinucleotide phosphate  (cytosol)
   Genes: CN64_RS05240
   MetaNetX MNXR27700

3. 12-methyl-tridecanoyl-ACPmalonyl-[acyl-carrier-protein] C-acyltransferase (decarboxylating), EC 2.3.1.41
   12-methyl-tridecanoyl-ACP + proton + Malonyl-[acyl-carrier protein] -> 14-methyl-3-oxo-pentadecanoyl-ACP + acyl carrier protein + Carbon dioxide  (cytosol)
   Genes: CN64_RS05245 and CN64_RS05220
   MetaNetX MNXR47573

4. 14-methyl-3-oxo-pentadecanoyl-ACPNADP+ oxidoreductase, EC 1.1.1.100
   14-methyl-3-oxo-pentadecanoyl-ACP + proton + Nicotinamide adenine dinucleotide phosphate - reduced <-> 14-methyl-3-hydroxy-pentadecanoyl-ACP + Nicotinamide adenine dinucleotide phosphate  (cytosol)
   Genes: CN64_RS05240
   MetaNetX MNXR27704

5. 2-methylpropionyl-ACPmalonyl-[acyl-carrier-protein] C-acyltransferase (decarboxylating), EC 2.3.1.41
   2-methylpropionyl-ACP,isobutyryl-ACP + proton + Malonyl-[acyl-carrier protein] -> 4-methyl-3-oxo-pentanoyl-ACP + acyl carrier protein + Carbon dioxide  (cytosol)
   Genes: CN64_RS05220 and CN64_RS05245
   MetaNetX MNXR47568

6. 4-methyl-3-oxo-pentanoyl-ACPNADP+ oxidoreductase, EC 1.1.1.100
   4-methyl-3-oxo-pentanoyl-ACP + proton + Nicotinamide adenine dinucleotide phosphate - reduced <-> 4-methyl-3-hydroxy-pentanoyl-ACP + Nicotinamide adenine dinucleotide phosphate  (cytosol)
   Genes: CN64_RS05240
   MetaNetX MNXR27684

7. 3-methylbutanoyl-ACPmalonyl-[acyl-carrier-protein] C-acyltransferase (decarboxylating), EC 2.3.1.41
   3-methylbutanoyl-ACP,isovaleryl-ACP + proton + Malonyl-[acyl-carrier protein] -> 5-methyl-3-oxo-hexanoyl-ACP + acyl carrier protein + Carbon dioxide  (cytosol)
   Genes: CN64_RS05245 and CN64_RS05220
   MetaNetX MNXR47561

8. 5-methyl-3-oxo-hexanoyl-ACPNADP+ oxidoreductase, EC 1.1.1.100
   5-methyl-3-oxo-hexanoyl-ACP + proton + Nicotinamide adenine dinucleotide phosphate - reduced <-> 5-methyl-3-hydroxy-hexanoyl-ACP + Nicotinamide adenine dinucleotide phosphate  (cytosol)
   Genes: CN64_RS05240
   MetaNetX MNXR27659

9. 5-methyl-3-hydroxy-hexanoyl-ACP hydro-lyase, EC 4.2.1.59
   5-methyl-3-hydroxy-hexanoyl-ACP -> 5-methyl-trans-hex-2-enoyl-ACP + Water  (cytosol)
   MetaNetX MNXR27660

10. 5mthex2eACP[c][e]:nad[c]P+ oxidoreductase (A-specific), EC 1.3.1.10
   5-methyl-trans-hex-2-enoyl-ACP + proton + Nicotinamide adenine dinucleotide phosphate - reduced -> 5-methyl-hexanoyl-ACP + Nicotinamide adenine dinucleotide phosphate  (cytosol)
   MetaNetX MNXR27661

11. 5-methyl-hexanoyl-ACPmalonyl-[acyl-carrier-protein] C-acyltransferase (decarboxylating), EC 2.3.1.41
   5-methyl-hexanoyl-ACP + proton + Malonyl-[acyl-carrier protein] -> 7-methyl-3-oxo-octanoyl-ACP + acyl carrier protein + Carbon dioxide  (cytosol)
   Genes: CN64_RS05220 and CN64_RS05245
   MetaNetX MNXR47562

12. 7-methyl-3-oxo-octanoyl-ACPNADP+ oxidoreductase, EC 1.1.1.100
   7-methyl-3-oxo-octanoyl-ACP + proton + Nicotinamide adenine dinucleotide phosphate - reduced <-> 7-methyl-3-hydroxy-octanoyl-ACP + Nicotinamide adenine dinucleotide phosphate  (cytosol)
   Genes: CN64_RS05240
   MetaNetX MNXR27663

13. 7-methyl-3-hydroxy-octanoyl-ACP hydro-lyase, EC 4.2.1.59
   7-methyl-3-hydroxy-octanoyl-ACP -> 7-methyl-trans-oct-2-enoyl-ACP + Water  (cytosol)
   MetaNetX MNXR27664

14. 7mtoct2eACP[c][e]:nad[c]P+ oxidoreductase (A-specific), EC 1.3.1.10
   7-methyl-trans-oct-2-enoyl-ACP + proton + Nicotinamide adenine dinucleotide phosphate - reduced -> 7-methyl-octanoyl-ACP + Nicotinamide adenine dinucleotide phosphate  (cytosol)
   MetaNetX MNXR27665

15. 7-methyl-octanoyl-ACPmalonyl-[acyl-carrier-protein] C-acyltransferase (decarboxylating), EC 2.3.1.41
   7-methyl-octanoyl-ACP + proton + Malonyl-[acyl-carrier protein] -> 9-methyl-3-oxo-decanoyl-ACP + acyl carrier protein + Carbon dioxide  (cytosol)
   Genes: CN64_RS05220 and CN64_RS05245
   MetaNetX MNXR47563

16. 9-methyl-3-oxo-decanoyl-ACPNADP+ oxidoreductase, EC 1.1.1.100
   9-methyl-3-oxo-decanoyl-ACP + proton + Nicotinamide adenine dinucleotide phosphate - reduced <-> 9-methyl-3-hydroxy-decanoyl-ACP + Nicotinamide adenine dinucleotide phosphate  (cytosol)
   Genes: CN64_RS05240
   MetaNetX MNXR27667

17. 9-methyl-3-hydroxy-decanoyl-ACP hydro-lyase, EC 4.2.1.59
   9-methyl-3-hydroxy-decanoyl-ACP -> 9-methyl-trans-dec-2-enoyl-ACP + Water  (cytosol)
   MetaNetX MNXR27668

18. 9-methyl-trans-dec-2-enoyl-ACPNAD+ oxidoreductase (A-specific), EC 1.3.1.9
   9-methyl-trans-dec-2-enoyl-ACP + proton + Nicotinamide adenine dinucleotide - reduced -> 9-methyl-decanoyl-ACP + Nicotinamide adenine dinucleotide  (cytosol)
   MetaNetX MNXR27715

19. 9-methyl-decanoyl-ACPmalonyl-[acyl-carrier-protein] C-acyltransferase (decarboxylating), EC 2.3.1.41
   9-methyl-decanoyl-ACP + proton + Malonyl-[acyl-carrier protein] -> 11-methyl-3-oxo-dodecanoyl-ACP + acyl carrier protein + Carbon dioxide  (cytosol)
   Genes: CN64_RS05220 and CN64_RS05245
   MetaNetX MNXR47564

20. 11-methyl-3-oxo-dodecanoyl-ACPNADP+ oxidoreductase, EC 1.1.1.100
   11-methyl-3-oxo-dodecanoyl-ACP + proton + Nicotinamide adenine dinucleotide phosphate - reduced <-> 11-methyl-3-hydroxy-dodecanoyl-ACP + Nicotinamide adenine dinucleotide phosphate  (cytosol)
   Genes: CN64_RS05240
   MetaNetX MNXR27671

21. 11-methyl-3-hydroxy-dodecanoyl-ACP hydro-lyase, EC 4.2.1.59
   11-methyl-3-hydroxy-dodecanoyl-ACP -> 11-methyl-trans-dodec-2-enoyl-ACP + Water  (cytosol)
   MetaNetX MNXR27672

22. 11-methyl-trans-dodec-2-enoyl-ACPNAD+ oxidoreductase (A-specific), EC 1.3.1.9
   11-methyl-trans-dodec-2-enoyl-ACP + proton + Nicotinamide adenine dinucleotide - reduced -> 11-methyl-dodecanoyl-ACP + Nicotinamide adenine dinucleotide  (cytosol)
   MetaNetX MNXR27716

23. 11-methyl-dodecanoyl-ACPmalonyl-[acyl-carrier-protein] C-acyltransferase (decarboxylating), EC 2.3.1.41
   11-methyl-dodecanoyl-ACP + proton + Malonyl-[acyl-carrier protein] -> 13-methyl-3-oxo-tetra-decanoyl-ACP + acyl carrier protein + Carbon dioxide  (cytosol)
   Genes: CN64_RS05220 and CN64_RS05245
   MetaNetX MNXR47565

24. 13-methyl-3-oxo-tetra-decanoyl-ACPNADP+ oxidoreductase, EC 1.1.1.100
   13-methyl-3-oxo-tetra-decanoyl-ACP + proton + Nicotinamide adenine dinucleotide phosphate - reduced <-> 13-methyl-3-hydroxy-tetra-decanoyl-ACP + Nicotinamide adenine dinucleotide phosphate  (cytosol)
   Genes: CN64_RS05240
   MetaNetX MNXR27675

25. 13-methyl-3-hydroxy-tetra-decanoyl-ACP hydro-lyase, EC 4.2.1.59
   13-methyl-3-hydroxy-tetra-decanoyl-ACP -> 13-methyl-trans-tetra-dec-2-enoyl-ACP + Water  (cytosol)
   MetaNetX MNXR27676

26. 13-methyl-trans-tetra-dec-2-enoyl-ACPNAD+ oxidoreductase (A-specific), EC 1.3.1.9
   13-methyl-trans-tetra-dec-2-enoyl-ACP + proton + Nicotinamide adenine dinucleotide - reduced -> 13-methyl-tetra-decanoyl-ACP + Nicotinamide adenine dinucleotide  (cytosol)
   MetaNetX MNXR27717

27. 13-methyl-tetra-decanoyl-ACPmalonyl-[acyl-carrier-protein] C-acyltransferase (decarboxylating), EC 2.3.1.41
   13-methyl-tetra-decanoyl-ACP + proton + Malonyl-[acyl-carrier protein] -> 15-methyl-3-oxo-hexa-decanoyl-ACP + acyl carrier protein + Carbon dioxide  (cytosol)
   Genes: CN64_RS05220 and CN64_RS05245
   MetaNetX MNXR47566

28. 15-methyl-3-oxo-hexa-decanoyl-ACPNADP+ oxidoreductase, EC 1.1.1.100
   15-methyl-3-oxo-hexa-decanoyl-ACP + proton + Nicotinamide adenine dinucleotide phosphate - reduced <-> 15-methyl-3-hydroxy-hexa-decanoyl-ACP + Nicotinamide adenine dinucleotide phosphate  (cytosol)
   Genes: CN64_RS05240
   MetaNetX MNXR27679

29. 15-methyl-3-hydroxy-hexa-decanoyl-ACP hydro-lyase, EC 4.2.1.59
   15-methyl-3-hydroxy-hexa-decanoyl-ACP -> 15-methyl-trans-hexa-dec-2-enoyl-ACP + Water  (cytosol)
   MetaNetX MNXR27680

30. 15mtpalm2eACP[c][e]:nad[c]P+ oxidoreductase (A-specific), EC 1.3.1.10
   15-methyl-trans-hexa-dec-2-enoyl-ACP + proton + Nicotinamide adenine dinucleotide phosphate - reduced -> 15-methyl-hexa-decanoyl-ACP + Nicotinamide adenine dinucleotide phosphate  (cytosol)
   MetaNetX MNXR27681

31. 4-methyl-3-oxo-hexanoyl-ACPmalonyl-[acyl-carrier-protein] C-acyltransferase (decarboxylating), EC 2.3.1.41
   2-methylbutanoyl-ACP,2-methylbutyryl-ACP + proton + Malonyl-[acyl-carrier protein] -> 4-methyl-3-oxo-hexanoyl-ACP + acyl carrier protein + Carbon dioxide  (cytosol)
   Genes: CN64_RS05245 and CN64_RS05220
   MetaNetX MNXR47554

32. 4-methyl-3-oxo-hexanoyl-ACPNADP+ oxidoreductase, EC 1.1.1.100
   4-methyl-3-oxo-hexanoyl-ACP + proton + Nicotinamide adenine dinucleotide phosphate - reduced <-> 4-methyl-3-hydroxy-hexanoyl-ACP + Nicotinamide adenine dinucleotide phosphate  (cytosol)
   Genes: CN64_RS05240
   MetaNetX MNXR27634

33. 4-methyl-3-hydroxy-hexanoyl-ACP hydro-lyase, EC 4.2.1.59
   4-methyl-3-hydroxy-hexanoyl-ACP -> 4-methyl-trans-hex-2-enoyl-ACP + Water  (cytosol)
   MetaNetX MNXR27635

34. 4mthex2eACP[c][e]:nad[c]P+ oxidoreductase (A-specific), EC 1.3.1.10
   4-methyl-trans-hex-2-enoyl-ACP + proton + Nicotinamide adenine dinucleotide phosphate - reduced -> 4-methyl-hexanoyl-ACP + Nicotinamide adenine dinucleotide phosphate  (cytosol)
   MetaNetX MNXR27636

35. 4-methyl-hexanoyl-ACPmalonyl-[acyl-carrier-protein] C-acyltransferase (decarboxylating), EC 2.3.1.41
   4-methyl-hexanoyl-ACP + proton + Malonyl-[acyl-carrier protein] -> 6-methyl-3-oxo-octanoyl-ACP + acyl carrier protein + Carbon dioxide  (cytosol)
   Genes: CN64_RS05245 and CN64_RS05220
   MetaNetX MNXR47555

36. 6-methyl-3-oxo-octanoyl-ACPNADP+ oxidoreductase, EC 1.1.1.100
   6-methyl-3-oxo-octanoyl-ACP + proton + Nicotinamide adenine dinucleotide phosphate - reduced <-> 6-methyl-3-hydroxy-octanoyl-ACP + Nicotinamide adenine dinucleotide phosphate  (cytosol)
   Genes: CN64_RS05240
   MetaNetX MNXR27638

37. 6-methyl-3-hydroxy-octanoyl-ACP hydro-lyase, EC 4.2.1.59
   6-methyl-3-hydroxy-octanoyl-ACP -> 6-methyl-trans-oct-2-enoyl-ACP + Water  (cytosol)
   MetaNetX MNXR27639

38. 6-methyl-trans-oct-2-enoyl-ACPNAD+ oxidoreductase (A-specific), EC 1.3.1.9
   6-methyl-trans-oct-2-enoyl-ACP + proton + Nicotinamide adenine dinucleotide - reduced -> 6-methyl-octanoyl-ACP + Nicotinamide adenine dinucleotide  (cytosol)
   MetaNetX MNXR27708

39. 6-methyl-octanoyl-ACPmalonyl-[acyl-carrier-protein] C-acyltransferase (decarboxylating), EC 2.3.1.41
   6-methyl-octanoyl-ACP + proton + Malonyl-[acyl-carrier protein] -> 8-methyl-3-oxo-decanoyl-ACP + acyl carrier protein + Carbon dioxide  (cytosol)
   Genes: CN64_RS05245 and CN64_RS05220
   MetaNetX MNXR47556

40. 8-methyl-3-oxo-decanoyl-ACPNADP+ oxidoreductase, EC 1.1.1.100
   8-methyl-3-oxo-decanoyl-ACP + proton + Nicotinamide adenine dinucleotide phosphate - reduced <-> 8-methyl-3-hydroxy-decanoyl-ACP + Nicotinamide adenine dinucleotide phosphate  (cytosol)
   Genes: CN64_RS05240
   MetaNetX MNXR27642

41. 8-methyl-3-hydroxy-decanoyl-ACP hydro-lyase, EC 4.2.1.59
   8-methyl-3-hydroxy-decanoyl-ACP -> 8-methyl-trans-dec-2-enoyl-ACP + Water  (cytosol)
   MetaNetX MNXR27643

42. 8-methyl-trans-dec-2-enoyl-ACPNAD+ oxidoreductase (A-specific), EC 1.3.1.9
   8-methyl-trans-dec-2-enoyl-ACP + proton + Nicotinamide adenine dinucleotide - reduced -> 8-methyl-decanoyl-ACP + Nicotinamide adenine dinucleotide  (cytosol)
   MetaNetX MNXR27709

43. 8-methyl-decanoyl-ACPmalonyl-[acyl-carrier-protein] C-acyltransferase (decarboxylating), EC 2.3.1.41
   8-methyl-decanoyl-ACP + proton + Malonyl-[acyl-carrier protein] -> 10-methyl-3-oxo-dodecanoyl-ACP + acyl carrier protein + Carbon dioxide  (cytosol)
   Genes: CN64_RS05245 and CN64_RS05220
   MetaNetX MNXR47557

44. 10-methyl-3-oxo-dodecanoyl-ACPNADP+ oxidoreductase, EC 1.1.1.100
   10-methyl-3-oxo-dodecanoyl-ACP + proton + Nicotinamide adenine dinucleotide phosphate - reduced <-> 10-methyl-3-hydroxy-dodecanoyl-ACP + Nicotinamide adenine dinucleotide phosphate  (cytosol)
   Genes: CN64_RS05240
   MetaNetX MNXR27646

45. 10-methyl-3-hydroxy-dodecanoyl-ACP hydro-lyase, EC 4.2.1.59
   10-methyl-3-hydroxy-dodecanoyl-ACP -> 10-methyl-trans-dodec-2-enoyl-ACP + Water  (cytosol)
   MetaNetX MNXR27647

46. 10mtddec2eACP[c][e]:nad[c]P+ oxidoreductase (A-specific), EC 1.3.1.10
   10-methyl-trans-dodec-2-enoyl-ACP + proton + Nicotinamide adenine dinucleotide phosphate - reduced -> 10-methyl-dodecanoyl-ACP + Nicotinamide adenine dinucleotide phosphate  (cytosol)
   MetaNetX MNXR27648

47. 10-methyl-dodecanoyl-ACPmalonyl-[acyl-carrier-protein] C-acyltransferase (decarboxylating), EC 2.3.1.41
   10-methyl-dodecanoyl-ACP + proton + Malonyl-[acyl-carrier protein] -> 12-methyl-3-oxo-tetra-decanoyl-ACP + acyl carrier protein + Carbon dioxide  (cytosol)
   Genes: CN64_RS05220 and CN64_RS05245
   MetaNetX MNXR47558

48. 12-methyl-3-oxo-tetra-decanoyl-ACPNADP+ oxidoreductase, EC 1.1.1.100
   12-methyl-3-oxo-tetra-decanoyl-ACP + proton + Nicotinamide adenine dinucleotide phosphate - reduced <-> 12-methyl-3-hydroxy-tetra-decanoyl-ACP + Nicotinamide adenine dinucleotide phosphate  (cytosol)
   Genes: CN64_RS05240
   MetaNetX MNXR27650

49. 12-methyl-3-hydroxy-tetra-decanoyl-ACP hydro-lyase, EC 4.2.1.59
   12-methyl-3-hydroxy-tetra-decanoyl-ACP -> 12-methyl-trans-tetra-dec-2-enoyl-ACP + Water  (cytosol)
   MetaNetX MNXR27651

50. 12-methyl-trans-tetra-dec-2-enoyl-ACPNAD+ oxidoreductase (A-specific), EC 1.3.1.9
   12-methyl-trans-tetra-dec-2-enoyl-ACP + proton + Nicotinamide adenine dinucleotide - reduced -> 12-methyl-tetra-decanoyl-ACP + Nicotinamide adenine dinucleotide  (cytosol)
   MetaNetX MNXR27711

51. 12-methyl-tetra-decanoyl-ACPmalonyl-[acyl-carrier-protein] C-acyltransferase (decarboxylating), EC 2.3.1.41
   12-methyl-tetra-decanoyl-ACP + proton + Malonyl-[acyl-carrier protein] -> 14-methyl-3-oxo-hexa-decanoyl-ACP + acyl carrier protein + Carbon dioxide  (cytosol)
   Genes: CN64_RS05245 and CN64_RS05220
   MetaNetX MNXR47559

52. 14-methyl-3-oxo-hexa-decanoyl-ACPNADP+ oxidoreductase, EC 1.1.1.100
   14-methyl-3-oxo-hexa-decanoyl-ACP + proton + Nicotinamide adenine dinucleotide phosphate - reduced <-> 14-methyl-3-hydroxy-hexa-decanoyl-ACP + Nicotinamide adenine dinucleotide phosphate  (cytosol)
   Genes: CN64_RS05240
   MetaNetX MNXR27654

53. 14-methyl-3-hydroxy-hexa-decanoyl-ACP hydro-lyase, EC 4.2.1.59
   14-methyl-3-hydroxy-hexa-decanoyl-ACP -> 14-methyl-trans-hexa-dec-2-enoyl-ACP + Water  (cytosol)
   MetaNetX MNXR27655

54. 14mtpalm2eACP[c][e]:nad[c]P+ oxidoreductase (A-specific), EC 1.3.1.10
   14-methyl-trans-hexa-dec-2-enoyl-ACP + proton + Nicotinamide adenine dinucleotide phosphate - reduced -> 14-methyl-hexa-decanoyl-ACP + Nicotinamide adenine dinucleotide phosphate  (cytosol)
   MetaNetX MNXR27656

55. 4-methyl-pentanoyl-ACPmalonyl-[acyl-carrier-protein] C-acyltransferase (decarboxylating), EC 2.3.1.41
   4-methyl-pentanoyl-ACP + proton + Malonyl-[acyl-carrier protein] -> 6-methyl-3-oxo-heptanoyl-ACP + acyl carrier protein + Carbon dioxide  (cytosol)
   Genes: CN64_RS05245 and CN64_RS05220
   MetaNetX MNXR47569

56. 6-methyl-3-oxo-heptanoyl-ACPNADP+ oxidoreductase, EC 1.1.1.100
   6-methyl-3-oxo-heptanoyl-ACP + proton + Nicotinamide adenine dinucleotide phosphate - reduced <-> 6-methyl-3-hydroxy-heptanoyl-ACP + Nicotinamide adenine dinucleotide phosphate  (cytosol)
   Genes: CN64_RS05240
   MetaNetX MNXR27688

57. 6-methyl-heptanoyl-ACPmalonyl-[acyl-carrier-protein] C-acyltransferase (decarboxylating), EC 2.3.1.41
   6-methyl-heptanoyl-ACP + proton + Malonyl-[acyl-carrier protein] -> 8-methyl-3-oxo-nonanoyl-ACP + acyl carrier protein + Carbon dioxide  (cytosol)
   Genes: CN64_RS05245 and CN64_RS05220
   MetaNetX MNXR47570

58. 8-methyl-3-oxo-nonanoyl-ACPNADP+ oxidoreductase, EC 1.1.1.100
   8-methyl-3-oxo-nonanoyl-ACP + proton + Nicotinamide adenine dinucleotide phosphate - reduced <-> 8-methyl-3-hydroxy-nonanoyl-ACP + Nicotinamide adenine dinucleotide phosphate  (cytosol)
   Genes: CN64_RS05240
   MetaNetX MNXR27692

59. 8-methyl-nonanoyl-ACPmalonyl-[acyl-carrier-protein] C-acyltransferase (decarboxylating), EC 2.3.1.41
   8-methyl-nonanoyl-ACP + proton + Malonyl-[acyl-carrier protein] -> 10-methyl-3-oxo-undecanoyl-ACP + acyl carrier protein + Carbon dioxide  (cytosol)
   Genes: CN64_RS05245 and CN64_RS05220
   MetaNetX MNXR47571

60. 10-methyl-3-oxo-undecanoyl-ACPNADP+ oxidoreductase, EC 1.1.1.100
   10-methyl-3-oxo-undecanoyl-ACP + proton + Nicotinamide adenine dinucleotide phosphate - reduced <-> 10-methyl-3-hydroxy-undecanoyl-ACP + Nicotinamide adenine dinucleotide phosphate  (cytosol)
   Genes: CN64_RS05240
   MetaNetX MNXR27696

61. beta-ketoacyl-ACP synthase, EC 2.3.1.41
   Acetyl-ACP + proton + Malonyl-[acyl-carrier protein] -> acyl carrier protein + Acetoacetyl-ACP + Carbon dioxide  (cytosol)
   Genes: CN64_RS05220 and CN64_RS05245
   MetaNetX MNXR83172

62. 3-oxoacyl-[acyl-carrier-protein] reductase (n-C4:0), EC 1.1.1.100
   Acetoacetyl-ACP + proton + Nicotinamide adenine dinucleotide phosphate - reduced <-> (3R)-3-Hydroxyacyl-[acyl-carrier protein] + Nicotinamide adenine dinucleotide phosphate  (cytosol)
   Genes: CN64_RS05240
   MetaNetX MNXR74285

63. 3-hydroxyacyl-[acyl-carrier-protein] dehydratase (n-C4:0), EC 4.2.1.59
   (3R)-3-Hydroxyacyl-[acyl-carrier protein] -> But-2-enoyl-[acyl-carrier protein] + Water  (cytosol)
   MetaNetX MNXR71008

64. enoyl-[acyl-carrier-protein] reductase (NADH) (n-C4:0), EC 1.3.1.9
   But-2-enoyl-[acyl-carrier protein] + proton + Nicotinamide adenine dinucleotide - reduced -> Butyryl-ACP (n-C4:0ACP) + Nicotinamide adenine dinucleotide  (cytosol)

65. 3-oxoacyl-[acyl-carrier-protein] synthase (n-C6:0), EC 2.3.1.41
   Butyryl-ACP (n-C4:0ACP) + proton + Malonyl-[acyl-carrier protein] -> 3-Oxohexanoyl-[acyl-carrier protein] + acyl carrier protein + Carbon dioxide  (cytosol)
   Genes: CN64_RS05245 and CN64_RS05220
   MetaNetX MNXR81385

66. 3-oxoacyl-[acyl-carrier-protein] reductase (n-C6:0), EC 1.1.1.100
   3-Oxohexanoyl-[acyl-carrier protein] + proton + Nicotinamide adenine dinucleotide phosphate - reduced <-> (R)-3-Hydroxyhexanoyl-[acyl-carrier protein] + Nicotinamide adenine dinucleotide phosphate  (cytosol)
   Genes: CN64_RS05240
   MetaNetX MNXR68190

67. 3-hydroxyacyl-[acyl-carrier-protein] dehydratase (n-C6:0), EC 4.2.1.59
   (R)-3-Hydroxyhexanoyl-[acyl-carrier protein] -> Water + trans-Hex-2-enoyl-[acyl-carrier protein]  (cytosol)
   MetaNetX MNXR68177

68. enoyl-[acyl-carrier-protein] reductase (NADH) (n-C6:0), EC 1.3.1.9
   proton + Nicotinamide adenine dinucleotide - reduced + trans-Hex-2-enoyl-[acyl-carrier protein] -> Hexanoyl-ACP (n-C6:0ACP) + Nicotinamide adenine dinucleotide  (cytosol)
   MetaNetX MNXR68780

69. 3-oxoacyl-[acyl-carrier-protein] synthase (n-C8:0), EC 2.3.1.41
   proton + Hexanoyl-ACP (n-C6:0ACP) + Malonyl-[acyl-carrier protein] -> 3-Oxooctanoyl-[acyl-carrier protein] + acyl carrier protein + Carbon dioxide  (cytosol)
   Genes: CN64_RS05220 and CN64_RS05245
   MetaNetX MNXR81386

70. 3-oxoacyl-[acyl-carrier-protein] reductase (n-C8:0), EC 1.1.1.100
   3-Oxooctanoyl-[acyl-carrier protein] + proton + Nicotinamide adenine dinucleotide phosphate - reduced <-> (R)-3-Hydroxyoctanoyl-[acyl-carrier protein] + Nicotinamide adenine dinucleotide phosphate  (cytosol)
   Genes: CN64_RS05240
   MetaNetX MNXR68191

71. 3-hydroxyacyl-[acyl-carrier-protein] dehydratase (n-C8:0), EC 4.2.1.59
   (R)-3-Hydroxyoctanoyl-[acyl-carrier protein] -> Water + trans-Oct-2-enoyl-[acyl-carrier protein]  (cytosol)
   MetaNetX MNXR68178

72. enoyl-[acyl-carrier-protein] reductase (NADH) (n-C8:0), EC 1.3.1.9
   proton + Nicotinamide adenine dinucleotide - reduced + trans-Oct-2-enoyl-[acyl-carrier protein] -> Nicotinamide adenine dinucleotide + Octanoyl-ACP (n-C8:0ACP)  (cytosol)
   MetaNetX MNXR68782

73. 3-oxoacyl-[acyl-carrier-protein] synthase (n-C10:0), EC 2.3.1.41
   proton + Malonyl-[acyl-carrier protein] + Octanoyl-ACP (n-C8:0ACP) -> 3-Oxodecanoyl-[acyl-carrier protein] + acyl carrier protein + Carbon dioxide  (cytosol)
   Genes: CN64_RS05220 and CN64_RS05245
   MetaNetX MNXR81380

74. 3-oxoacyl-[acyl-carrier-protein] reductase (n-C10:0), EC 1.1.1.100
   3-Oxodecanoyl-[acyl-carrier protein] + proton + Nicotinamide adenine dinucleotide phosphate - reduced <-> (R)-3-Hydroxydecanoyl-[acyl-carrier protein] + Nicotinamide adenine dinucleotide phosphate  (cytosol)
   Genes: CN64_RS05240
   MetaNetX MNXR68183

75. 3-hydroxyacyl-[acyl-carrier-protein] dehydratase (n-C10:0), EC 4.2.1.59
   (R)-3-Hydroxydecanoyl-[acyl-carrier protein] -> Water + trans-Dec-2-enoyl-[acyl-carrier protein]  (cytosol)
   MetaNetX MNXR68167

76. enoyl-[acyl-carrier-protein] reductase (NADH) (n-C10:0), EC 1.3.1.9
   proton + Nicotinamide adenine dinucleotide - reduced + trans-Dec-2-enoyl-[acyl-carrier protein] -> Decanoyl-ACP (n-C10:0ACP) + Nicotinamide adenine dinucleotide  (cytosol)
   MetaNetX MNXR68768

77. 3-oxoacyl-[acyl-carrier-protein] synthase (n-C12:0), EC 2.3.1.41
   Decanoyl-ACP (n-C10:0ACP) + proton + Malonyl-[acyl-carrier protein] -> 3-Oxododecanoyl-[acyl-carrier protein] + acyl carrier protein + Carbon dioxide  (cytosol)
   Genes: CN64_RS05245 and CN64_RS05220
   MetaNetX MNXR81381

78. 3-oxoacyl-[acyl-carrier-protein] reductase (n-C12:0), EC 1.1.1.100
   3-Oxododecanoyl-[acyl-carrier protein] + proton + Nicotinamide adenine dinucleotide phosphate - reduced <-> (R)-3-Hydroxydodecanoyl-[acyl-carrier protein] + Nicotinamide adenine dinucleotide phosphate  (cytosol)
   Genes: CN64_RS05240
   MetaNetX MNXR68184

79. 3-hydroxyacyl-[acyl-carrier-protein] dehydratase (n-C12:0), EC 4.2.1.59
   (R)-3-Hydroxydodecanoyl-[acyl-carrier protein] -> Water + trans-Dodec-2-enoyl-[acyl-carrier protein]  (cytosol)
   MetaNetX MNXR68168

80. enoyl-[acyl-carrier-protein] reductase (NADH) (n-C12:0), EC 1.3.1.9
   proton + Nicotinamide adenine dinucleotide - reduced + trans-Dodec-2-enoyl-[acyl-carrier protein] -> Dodecanoyl-ACP (n-C12:0ACP) + Nicotinamide adenine dinucleotide  (cytosol)
   MetaNetX MNXR68770

81. 3-oxoacyl-[acyl-carrier-protein] synthase (n-C14:0), EC 2.3.1.41
   Dodecanoyl-ACP (n-C12:0ACP) + proton + Malonyl-[acyl-carrier protein] -> 3-Oxotetradecanoyl-[acyl-carrier protein] + acyl carrier protein + Carbon dioxide  (cytosol)
   Genes: CN64_RS05245 and CN64_RS05220
   MetaNetX MNXR81382

82. 3-oxoacyl-[acyl-carrier-protein] reductase (n-C14:0), EC 1.1.1.100
   3-Oxotetradecanoyl-[acyl-carrier protein] + proton + Nicotinamide adenine dinucleotide phosphate - reduced <-> (R)-3-Hydroxytetradecanoyl-[acyl-carrier protein] + Nicotinamide adenine dinucleotide phosphate  (cytosol)
   Genes: CN64_RS05240
   MetaNetX MNXR68185

83. 3-hydroxyacyl-[acyl-carrier-protein] dehydratase (n-C14:0), EC 4.2.1.59
   (R)-3-Hydroxytetradecanoyl-[acyl-carrier protein] -> Water + trans-Tetradec-2-enoyl-[acyl-carrier protein]  (cytosol)
   MetaNetX MNXR68170

84. enoyl-[acyl-carrier-protein] reductase (NADH) (n-C14:0), EC 1.3.1.9
   proton + Nicotinamide adenine dinucleotide - reduced + trans-Tetradec-2-enoyl-[acyl-carrier protein] -> Myristoyl-ACP (n-C14:0ACP) + Nicotinamide adenine dinucleotide  (cytosol)
   MetaNetX MNXR68773

85. 3-oxoacyl-[acyl-carrier-protein] synthase (n-C16:0), EC 2.3.1.41
   proton + Malonyl-[acyl-carrier protein] + Myristoyl-ACP (n-C14:0ACP) -> 3-Oxohexadecanoyl-[acyl-carrier protein] + acyl carrier protein + Carbon dioxide  (cytosol)
   Genes: CN64_RS05220 and CN64_RS05245
   MetaNetX MNXR81383

86. 3-oxoacyl-[acyl-carrier-protein] reductase (n-C16:0), EC 1.1.1.100
   3-Oxohexadecanoyl-[acyl-carrier protein] + proton + Nicotinamide adenine dinucleotide phosphate - reduced <-> R-3-hydroxypalmitoyl-[acyl-carrier protein] + Nicotinamide adenine dinucleotide phosphate  (cytosol)
   Genes: CN64_RS05240
   MetaNetX MNXR68186

87. 3-hydroxyacyl-[acyl-carrier-protein] dehydratase (n-C16:0), EC 4.2.1.59
   R-3-hydroxypalmitoyl-[acyl-carrier protein] -> Water + trans-Hexadec-2-enoyl-[acyl-carrier protein]  (cytosol)
   MetaNetX MNXR68172

88. enoyl-[acyl-carrier-protein] reductase (NADH) (n-C16:0), EC 1.3.1.9
   proton + Nicotinamide adenine dinucleotide - reduced + trans-Hexadec-2-enoyl-[acyl-carrier protein] -> Nicotinamide adenine dinucleotide + Palmitoyl-ACP (n-C16:0ACP)  (cytosol)
   MetaNetX MNXR74372

89. 3-oxoacyl-[acyl-carrier-protein] synthase (n-C18:0), EC 2.3.1.41
   proton + Malonyl-[acyl-carrier protein] + Palmitoyl-ACP (n-C16:0ACP) -> 3-Oxooctadecanoyl-[acyl-carrier protein] + acyl carrier protein + Carbon dioxide  (cytosol)
   Genes: CN64_RS05245 and CN64_RS05220
   MetaNetX MNXR79893

90. 3-oxoacyl-[acyl-carrier-protein] reductase (n-C18:0), EC 1.1.1.100
   3-Oxooctadecanoyl-[acyl-carrier protein] + proton + Nicotinamide adenine dinucleotide phosphate - reduced <-> (R)-3-Hydroxyoctadecanoyl-[acyl-carrier protein] + Nicotinamide adenine dinucleotide phosphate  (cytosol)
   Genes: CN64_RS05240
   MetaNetX MNXR27735

91. 3-hydroxyacyl-[acyl-carrier-protein] dehydratase (n-C18:0), EC 4.2.1.59
   (R)-3-Hydroxyoctadecanoyl-[acyl-carrier protein] -> Water + trans-octadec-2-enoyl-[acyl-carrier protein]  (cytosol)
   MetaNetX MNXR27736

92. enoyl-[acyl-carrier-protein] reductase (NADH) (n-C18:0), EC 1.3.1.9
   proton + Nicotinamide adenine dinucleotide - reduced + trans-octadec-2-enoyl-[acyl-carrier protein] -> Nicotinamide adenine dinucleotide + Octadecanoyl-ACP (n-C18:0ACP)  (cytosol)
   MetaNetX MNXR27738

Genes: CN64_RS05240, CN64_RS05220, CN64_RS05245